Inorganic Ion Transport and Metabolism in Escherichia coli str. K-12 substr. MG1655
Subsystem of ecoli1 (iGEM-IISERP/Dry-Lab-2021), a genome-scale metabolic model of Escherichia coli str. K-12 substr. MG1655. It holds 118 reactions and 86 genes.

- 2 O2 + Hydrogen sulfide → 2 H+ + Sulfate in the cytosol. Hydrogen sulfide oxidation, no gene assigned.
- ATP [cytosol] + H2O [cytosol] + Sulfate [periplasm] → H+ [cytosol] + ADP [cytosol] + Phosphate [cytosol] + Sulfate [cytosol]. Sulfate transport via ABC system (periplasm) (EC 3.6.3.25), encoded by (cysW [b2423] and cysU [b2424] and cysA [b2422] and cysP [b2425]) or (modB [b0764] and modC [b0765] and modA [b0763]) or (cysA [b2422] and cysW [b2423] and cysU [b2424] and sbp [b3917]).
- ATP [cytosol] + H2O [cytosol] + Thiosulfate [periplasm] → H+ [cytosol] + ADP [cytosol] + Phosphate [cytosol] + Thiosulfate [cytosol]. Thiosulfate transport via ABC system (periplasm) (EC 3.6.3.25), encoded by (cysW [b2423] and cysA [b2422] and cysU [b2424] and sbp [b3917]) or (cysA [b2422] and cysP [b2425] and cysU [b2424] and cysW [b2423]).
- O2 [periplasm] ⇌ O2 [cytosol]. O2 transport via diffusion (periplasm), spontaneous (no gene).
- O2 + Isethionic acid + Reduced FMN → H+ + Sulfite + H2O + FMN + Glycolaldehyde in the cytosol. FMNH2-dependent monooxygenase (EC 1.14.14.5), encoded by ssuD [b0935].
- ATP [cytosol] + H2O [cytosol] + Generic ferrioxamine-Fe-III [periplasm] → H+ [cytosol] + ADP [cytosol] + Phosphate [cytosol] + Generic ferrioxamine-Fe-III [cytosol]. Ferroxamine transport via ABC system (periplasm), encoded by fhuD [b0152] and fhuB [b0153] and fhuC [b0151].
- Flavin adenine dinucleotide reduced + 2 Generic ferrioxamine-Fe-III → 2 H+ + 2 Fe2+ + 2 Ferroxamine minus Fe(3) + Flavin adenine dinucleotide oxidized in the cytosol. Ferroxamine reductase, encoded by fhuF [b4367].
- H+ [periplasm] + Fe2+ [cytosol] → Fe2+ [periplasm] + H+ [cytosol]. Iron (Fe+2) transport out via proton antiport (periplasm), encoded by fieF [b3915].
- Fe2+ [periplasm] + ATP [cytosol] + H2O [cytosol] → H+ [cytosol] + ADP [cytosol] + Phosphate [cytosol] + Fe2+ [cytosol]. Iron (II) transport via ABC system (periplasm), encoded by feoB [b3409].
- 4 Fe2+ + 4 H+ + O2 → 2 H2O + 4 Iron (Fe3+) in the periplasm. Ferroxidase (EC 1.16.3.1), encoded by cueO [b0123] or bfr [b3336].
- ATP [cytosol] + H2O [cytosol] + Iron (Fe3+) [periplasm] → H+ [cytosol] + ADP [cytosol] + Phosphate [cytosol] + Iron (Fe3+) [cytosol]. Iron (III) transport via ABC system (periplasm to cytoplasm) (EC 3.6.3.30), no gene assigned.
- Fe2+ [periplasm] + H+ [periplasm] → H+ [cytosol] + Fe2+ [cytosol]. Iron (II) transport in via proton symport (periplasm), encoded by mntH [b2392].
- Fe2+ [periplasm] → Fe2+ [cytosol]. Iron (+2) transport in via permease (no H+), encoded by zupT [b3040].
- H+ [periplasm] + Ferroxamine minus Fe(3) [cytosol] → H+ [cytosol] + Ferroxamine minus Fe(3) [periplasm]. Ferroxamine (minus Fe3) secretion (to periplasm), no gene assigned.
- H+ [periplasm] + Ferroxamine minus Fe(3) [periplasm] → H+ [cytosol] + Ferroxamine minus Fe(3) [extracellular space]. Ferroxamine (minus Fe3) secretion (to extracellular), no gene assigned.
- Iron (Fe3+) + Ferroxamine minus Fe(3) → Generic ferrioxamine-Fe-III in the extracellular space. Ferroxamine Fe3-loading reaction (spontaneous), spontaneous (no gene).
- 2 Generic ferrioxamine-Fe-III + Reduced FMN → 2 H+ + 2 Fe2+ + FMN + 2 Ferroxamine minus Fe(3) in the cytosol. Ferroxamine reductase, encoded by fhuF [b4367].
- 2 Generic ferrioxamine-Fe-III + Reduced riboflavin → 2 H+ + 2 Fe2+ + Riboflavin + 2 Ferroxamine minus Fe(3) in the cytosol. Ferroxamine reductase, encoded by fhuF [b4367].
- ATP [cytosol] + H2O [cytosol] + Fe-enterobactin [periplasm] → H+ [cytosol] + ADP [cytosol] + Phosphate [cytosol] + Fe-enterobactin [cytosol]. Fe-enterobactin transport via ABC system (periplasm) (EC 3.6.3.34), encoded by fepG [b0589] and fepB [b0592] and fepD [b0590] and fepC [b0588].
- Flavin adenine dinucleotide reduced + 2 Fe-enterobactin → 2 H+ + 2 Fe2+ + 2 Enterochelin + Flavin adenine dinucleotide oxidized in the cytosol. Fe-enterobactin reduction (Fe(III)-unloading), no gene assigned.
- 3 H2O + Enterochelin → 3 H+ + 3 2,3-dihydroxybenzoylserine in the cytosol. Enterochelin Esterase (EC 3.1.1), encoded by fes [b0585].
- Reduced riboflavin + 2 Fe-enterobactin → 2 H+ + 2 Fe2+ + Riboflavin + 2 Enterochelin in the cytosol. Fe-enterobactin reduction (Fe(III)-unloading), no gene assigned.
- Reduced FMN + 2 Fe-enterobactin → 2 H+ + 2 Fe2+ + FMN + 2 Enterochelin in the cytosol. Fe-enterobactin reduction (Fe(III)-unloading), no gene assigned.
- H2O + Fe-enterobactin → 2-3-dihydroxybenzoylserine trimer-Fe-III in the cytosol. Enterochelin Esterase (Fe containing), encoded by fes [b0585].
- Nicotinamide adenine dinucleotide phosphate - reduced + 2 2-3-dihydroxybenzoylserine trimer-Fe-III → 3 H+ + 2 Fe2+ + Nicotinamide adenine dinucleotide phosphate + 2 2-3-dihydroxybenzoylserine trimer in the cytosol. Fe(III)-(2,3-dihydroxybenzoylserine)3 reductase via NADPH, encoded by nfeF [b3070].
- Nicotinamide adenine dinucleotide phosphate - reduced + 2 Fe-enterobactin → H+ + 2 Fe2+ + Nicotinamide adenine dinucleotide phosphate + 2 Enterochelin in the cytosol. Fe-enterobactin reduction via nadph, encoded by nfeF [b3070].
- ATP [cytosol] + Ferrichrome [periplasm] + H2O [cytosol] → H+ [cytosol] + ADP [cytosol] + Phosphate [cytosol] + Ferrichrome [cytosol]. Ferrichrome transport via ABC system (periplasm) (EC 3.6.3.34), encoded by fhuB [b0153] and fhuD [b0152] and fhuC [b0151].
- Flavin adenine dinucleotide reduced + 2 Ferrichrome → 2 H+ + 2 Ferrichrome minus Fe(III) + 2 Fe2+ + Flavin adenine dinucleotide oxidized in the cytosol. Ferrichrome reductase, no gene assigned.
- Ferrichrome minus Fe(III) [cytosol] + H+ [periplasm] → H+ [cytosol] + Ferrichrome minus Fe(III) [periplasm]. Ferrichrome (minus Fe) secretion (to periplasm), no gene assigned.
- H+ [periplasm] + Ferrichrome minus Fe(III) [periplasm] → H+ [cytosol] + Ferrichrome minus Fe(III) [extracellular space]. Ferrichrome (minus Fe) secretion (to extracellular), no gene assigned.
- Ferrichrome minus Fe(III) + Iron (Fe3+) → Ferrichrome in the extracellular space. Ferrichrome Fe(III)-loading reaction (spontaneous), spontaneous (no gene).
- 2 Ferrichrome + Reduced FMN → 2 H+ + 2 Ferrichrome minus Fe(III) + 2 Fe2+ + FMN in the cytosol. Ferrichrome reductase, no gene assigned.
- 2 Ferrichrome + Reduced riboflavin → 2 H+ + 2 Ferrichrome minus Fe(III) + 2 Fe2+ + Riboflavin in the cytosol. Ferrichrome reductase, no gene assigned.
- ATP [cytosol] + H2O [cytosol] + Fe(III)dicitrate [periplasm] → H+ [cytosol] + ADP [cytosol] + Phosphate [cytosol] + Iron (Fe3+) [cytosol] + 2 Citrate [cytosol]. Iron transport from ferric-dicitrate via ABC system (periplasm), encoded by fecE [b4287] and fecD [b4288] and fecC [b4289] and fecB [b4290].
- O2 + Reduced FMN + Ethanesulfonate → H+ + Sulfite + H2O + FMN + Acetaldehyde in the cytosol. FMNH2-dependent monooxygenase (ethanesulfonate), encoded by ssuD [b0935].
- O2 + Butanesulfonate + Reduced FMN → Butanal + H+ + Sulfite + H2O + FMN in the cytosol. FMNH2-dependent monooxygenase (butanesulfonate) (EC 1.14.14.5), encoded by ssuD [b0935].
- H+ [periplasm] + Enterochelin [periplasm] → H+ [cytosol] + Enterochelin [extracellular space]. Enterochelin transport (secretion periplasm), encoded by tolC [b3035].
- Iron (Fe3+) + Enterochelin → Fe-enterobactin in the extracellular space. Enterobactin Fe(III) binding (spontaneous), spontaneous (no gene).
- O2 + Sulfoacetate + Reduced FMN → H+ + Sulfite + Glyoxylate + H2O + FMN in the cytosol. FMNH2-dependent monooxygenase (sulfoacetate), encoded by ssuD [b0935].
- Hydrogen cyanide + Thiosulfate → Thiocyanate + H+ + Sulfite in the periplasm. Cyanide sulfurtransferase (periplasmic) (EC 2.8.1.1), encoded by pspE [b1308].
- ATP [cytosol] + H2O [cytosol] + Cu+ [cytosol] → H+ [cytosol] + ADP [cytosol] + Phosphate [cytosol] + Cu+ [periplasm]. Copper (Cu +1) ABC transporter (periplasm) (EC 3.6.3.54), encoded by copA [b0484].
- 4 H+ + O2 + 4 Cu+ → 4 Copper + 2 H2O in the periplasm. Cuprous Oxidase (Cu+1) (EC 1.16.3), encoded by cueO [b0123].
- Copper [periplasm] → Copper [cytosol]. Copper transport in via permease (no H+), encoded by zupT [b3040].
- ATP [cytosol] + Copper [cytosol] + H2O [cytosol] → Copper [periplasm] + H+ [cytosol] + ADP [cytosol] + Phosphate [cytosol]. Copper (Cu+2) ABC transporter (periplasm) (EC 3.6.3, 3.6.3.4), encoded by zntA [b3469].
- Mercury charged 2 [cytosol] + ATP [cytosol] + H2O [cytosol] → H+ [cytosol] + ADP [cytosol] + Phosphate [cytosol] + Mercury charged 2 [periplasm]. Mercury (Hg+2) ABC transporter (periplasm), encoded by zntA [b3469].
- Nitric oxide [periplasm] ⇌ Nitric oxide [cytosol]. NO transport (diffusion), spontaneous (no gene).
- Nitrous oxide [periplasm] ⇌ Nitrous oxide [cytosol]. Nitrious oxide transport (diffusion), spontaneous (no gene).
- Flavin adenine dinucleotide reduced + 2 Aerobactin → 2 H+ + 2 Fe2+ + 2 Aerobactin minus Fe3 + Flavin adenine dinucleotide oxidized in the cytosol. Aerobactin reductase, no gene assigned.
- H+ [periplasm] + Aerobactin minus Fe3 [cytosol] → Aerobactin minus Fe3 [periplasm] + H+ [cytosol]. Aerobactin secretion (to periplasm), no gene assigned.
- Reduced FMN + 2 Aerobactin → 2 H+ + 2 Fe2+ + FMN + 2 Aerobactin minus Fe3 in the cytosol. Aerobactin reductase, no gene assigned.
- Reduced riboflavin + 2 Aerobactin → 2 H+ + 2 Fe2+ + Riboflavin + 2 Aerobactin minus Fe3 in the cytosol. Aerobactin reductase, no gene assigned.
- Aerobactin minus Fe3 + Iron (Fe3+) → Aerobactin in the extracellular space. Aerobactin Fe-loading reaction (spontaneous), spontaneous (no gene).
- O2 + Reduced FMN + Methanesulfonate → H+ + Formaldehyde + Sulfite + H2O + FMN in the cytosol. FMNH2-dependent monooxygenase (methanesulfonate) (EC 1.14.14.34, 1.14.14.5, 1.14.14.), encoded by ssuD [b0935].
- H+ [extracellular space] + Silver [cytosol] → Silver [extracellular space] + H+ [cytosol]. Silver transport out via proton antiport, encoded by cusC [b0572] and cusB [b0574] and cusF [b0573] and cusA [b0575].
- Flavin adenine dinucleotide reduced + 2 Coprogen → 2 H+ + 2 Fe2+ + 2 Coprogen unloaded (no Fe(III)) + Flavin adenine dinucleotide oxidized in the cytosol. Coprogen(Fe(III)) reductase, no gene assigned.
- H+ [periplasm] + Coprogen unloaded (no Fe(III)) [cytosol] → H+ [cytosol] + Coprogen unloaded (no Fe(III)) [periplasm]. Coprogen unloaded secretion, no gene assigned.
- H+ [periplasm] + Coprogen unloaded (no Fe(III)) [periplasm] → Coprogen unloaded (no Fe(III)) [extracellular space] + H+ [cytosol]. Coprogen unloaded secretion (extracellular), no gene assigned.
- Coprogen unloaded (no Fe(III)) + Iron (Fe3+) → Coprogen in the extracellular space. Coprogen Fe-loading reaction (spontaneaous), spontaneous (no gene).
- 2 Coprogen + Reduced FMN → 2 H+ + 2 Fe2+ + 2 Coprogen unloaded (no Fe(III)) + FMN in the cytosol. Coprogen(Fe(III)) reductase, no gene assigned.
- 2 Coprogen + Reduced riboflavin → 2 H+ + 2 Fe2+ + 2 Coprogen unloaded (no Fe(III)) + Riboflavin in the cytosol. Coprogen(Fe(III)) reductase, no gene assigned.
- 3 H+ [periplasm] + 2 Sodium [cytosol] → 3 H+ [cytosol] + 2 Sodium [periplasm]. Sodium proton antiporter (H:NA is 1.5) (periplasm), encoded by nhaB [b1186].
- 2 H+ [periplasm] + Sodium [cytosol] → 2 H+ [cytosol] + Sodium [periplasm]. Sodium proton antiporter (H:NA is 2) (periplasm), encoded by nhaA [b0019].
- Ammonium [periplasm] ⇌ Ammonium [cytosol]. Ammonia reversible transport (periplasm), encoded by amtB [b0451] (can also be spontaneous).
- ATP [cytosol] + H2O [cytosol] + Phosphate [periplasm] → H+ [cytosol] + ADP [cytosol] + 2 Phosphate [cytosol]. Phosphate transport via ABC system (uptake, periplasm) (EC 3.6.3.27), encoded by pstB [b3725] and pstC [b3727] and pstS [b3728] and pstA [b3726].
- ATP [cytosol] + Tungstate [periplasm] + H2O [cytosol] → H+ [cytosol] + ADP [cytosol] + Phosphate [cytosol] + Tungstate [cytosol]. Tungstate transport via ABC system (periplasm) (EC 3.6.3.55), encoded by modB [b0764] and modC [b0765] and modA [b0763].
- ATP [cytosol] + Molybdate [periplasm] + H2O [cytosol] → H+ [cytosol] + ADP [cytosol] + Phosphate [cytosol] + Molybdate [cytosol]. Molybdate transport via ABC system (periplasm) (EC 3.6.3.29), encoded by (modB [b0764] and modC [b0765] and modA [b0763]) or (cysA [b2422] and cysW [b2423] and cysU [b2424] and sbp [b3917]) or (cysP [b2425] and cysA [b2422] and cysW [b2423] and cysU [b2424]).
- ATP [cytosol] + Magnesium [periplasm] + H2O [cytosol] → H+ [cytosol] + Magnesium [cytosol] + ADP [cytosol] + Phosphate [cytosol]. Magnesium (Mg+2) ABC transporter (ubtake, periplasm) (EC 3.6.3.2), encoded by mgtA [b4242].
- 2 H+ [cytosol] + Magnesium [periplasm] ⇌ 2 H+ [periplasm] + Magnesium [cytosol]. Magnesium (Mg+2) transport in/out via proton antiport (periplasm), no gene assigned.
- Sulfur dioxide [periplasm] ⇌ Sulfur dioxide [cytosol]. SO2 transport via diffusion (periplasm), spontaneous (no gene).
- H+ [periplasm] + Mercury charged 2 [cytosol] → H+ [cytosol] + Mercury charged 2 [periplasm]. Mercury (Hg+2) transport out via proton antiport (periplasm), encoded by fieF [b3915].
- H+ [periplasm] + Sodium [cytosol] → H+ [cytosol] + Sodium [periplasm]. Sodium transport out via proton antiport (cytoplasm to periplasm), encoded by mdfA [b0842] or chaA [b1216].
- H+ [periplasm] + Sulfate [periplasm] → H+ [cytosol] + Sulfate [cytosol]. Sulfate transport in via proton symport (periplasm to cytoplasm), encoded by cysZ [b2413].
- ATP [cytosol] + H2O [cytosol] + Fe(III)hydroxamate [periplasm] → H+ [cytosol] + ADP [cytosol] + Phosphate [cytosol] + Fe(III)hydroxamate [cytosol]. Ferric-dicitrate transport via ABC system (periplasm), encoded by fhuC [b0151] and fhuD [b0152] and fhuB [b0153].
- Reduced FMN + 2 Fe(III)hydroxamate → 2 H+ + 2 Fe(III)hydoxamate, unloaded + 2 Fe2+ + FMN in the cytosol. Fe(III)hydroxamate reductase, no gene assigned.
- H+ [periplasm] + Fe(III)hydoxamate, unloaded [cytosol] → H+ [cytosol] + Fe(III)hydoxamate, unloaded [periplasm]. Fe(III)hydroxamate unloaded secretion, no gene assigned.
- H+ [periplasm] + Fe(III)hydoxamate, unloaded [periplasm] → H+ [cytosol] + Fe(III)hydoxamate, unloaded [extracellular space]. Fe(III)hydroxamate unloaded secretion (extracellular), no gene assigned.
- Iron (Fe3+) + Fe(III)hydoxamate, unloaded → Fe(III)hydroxamate in the extracellular space. Fe(III) hydroxamate Fe-loading reaction (spontaneaous), spontaneous (no gene).
- Reduced riboflavin + 2 Fe(III)hydroxamate → 2 H+ + 2 Fe(III)hydoxamate, unloaded + 2 Fe2+ + Riboflavin in the cytosol. Fe(III)hydroxamate reductase, no gene assigned.
- Flavin adenine dinucleotide reduced + 2 Fe(III)hydroxamate → 2 H+ + 2 Fe(III)hydoxamate, unloaded + 2 Fe2+ + Flavin adenine dinucleotide oxidized in the cytosol. Fe(III)hydroxamate reductase, no gene assigned.
- Sodium [periplasm] + Calcium [cytosol] ⇌ Calcium [periplasm] + Sodium [cytosol]. Calcium / sodium antiporter (1:1), encoded by yrbG [b3196].
- H+ [periplasm] + Calcium [cytosol] → Calcium [periplasm] + H+ [cytosol]. Calcium (Ca+2) transport out via proton antiport (periplasm), encoded by chaA [b1216].
- Magnesium [periplasm] → Magnesium [cytosol]. Magnesium (+2) transport in via diffusion, encoded by corA [b3816].
- H+ [cytosol] + 2 Chloride [periplasm] → H+ [periplasm] + 2 Chloride [cytosol]. Chloride transport out via proton antiport (2:1) (periplasm), encoded by clcA [b0155].
- ATP [cytosol] + H2O [cytosol] + 2-3-dihydroxybenzoylserine trimer-Fe-III [periplasm] → H+ [cytosol] + ADP [cytosol] + Phosphate [cytosol] + 2-3-dihydroxybenzoylserine trimer-Fe-III [cytosol]. 23dhbsz3 Fe III transport via ABC system periplasm, encoded by fepC [b0588] and fepG [b0589] and fepD [b0590] and fepB [b0592].
- 2 Citrate + Iron (Fe3+) → Fe(III)dicitrate in the extracellular space. Dicitrate Fe(III) binding (spontaneous), spontaneous (no gene).
- ATP [cytosol] + Selenate [periplasm] + H2O [cytosol] → H+ [cytosol] + ADP [cytosol] + Phosphate [cytosol] + Selenate [cytosol]. Selenatenate transport via ABC system (periplasm), encoded by (cysW [b2423] and cysA [b2422] and cysP [b2425] and cysU [b2424]) or (cysW [b2423] and cysA [b2422] and sbp [b3917] and cysU [b2424]).
- Menaquinol 8 + Selenate → Selenite + H2O + Menaquinone 8 in the cytosol. Selenate reductase, encoded by ynfG [b1589] and ynfH [b1590] and ynfF [b1588] and ynfE [b1587].
- 2 H+ + 4 Reduced glutathione + Selenite → Selenodiglutathione + 3 H2O + Oxidized glutathione in the cytosol. Selenate glutathione reductase, no gene assigned.
- H+ + Selenodiglutathione + Nicotinamide adenine dinucleotide phosphate - reduced → Reduced glutathione + Nicotinamide adenine dinucleotide phosphate + Glutathiolselenolate in the cytosol. Selenate glutathione reductase II, no gene assigned.
- Glutathiolselenolate + Nicotinamide adenine dinucleotide phosphate - reduced → Reduced glutathione + Nicotinamide adenine dinucleotide phosphate + Selenide in the cytosol. Selenate glutathione reductase III, no gene assigned.
- 2 Reduced glutathione + Arsenate → Arsenite + H2O + Oxidized glutathione in the cytosol. Arsenate reductase (EC 1.20.4.1), encoded by grxB [b1064] and arsC [b3503].
- H+ [periplasm] + Phosphate [periplasm] → H+ [cytosol] + Phosphate [cytosol]. Phosphate reversible transport via symport (periplasm), encoded by pitA [b3493] or pitB [b2987].
- Chloride [periplasm] → Chloride [cytosol]. Chloride ion transport in via diffusion (periplasm), encoded by clcB [b1592].
- Phosphate [cytosol] → Phosphate [periplasm]. Phosphate export via facillated diffusion (periplasm), encoded by yjbB [b4020].
- 2 Fe(III)dicitrate + Nicotinamide adenine dinucleotide phosphate - reduced → H+ + 2 Fe2+ + Nicotinamide adenine dinucleotide phosphate + 4 Citrate in the cytosol. Ferric-dicitrate reductase via nadph, encoded by nfeF [b3070].
- Acetyl-CoA + Aminomethylphosphonate → 2-N-acetamidomethylphosphonate + Coenzyme A in the cytosol. Aminoalkylphosphonate N-acetyltransferase, encoded by phnO [b4093].
- Selenite [periplasm] + ATP [cytosol] + H2O [cytosol] → H+ [cytosol] + ADP [cytosol] + Phosphate [cytosol] + Selenite [cytosol]. Selenite ABC transporter (periplasm), encoded by (cysW [b2423] and cysA [b2422] and cysP [b2425] and cysU [b2424]) or (cysW [b2423] and cysA [b2422] and sbp [b3917] and cysU [b2424]).
- H+ [periplasm] + Potassium [periplasm] → H+ [cytosol] + Potassium [cytosol]. Potassium transport in via proton symport (periplasm), encoded by (trkH [b3849] and sapD [b1291] and trkA [b3290]) or kch [b1250] or (sapD [b1291] and trkG [b1363] and trkA [b3290]) or kup [b3747].
- H+ [periplasm] + Potassium [cytosol] → H+ [cytosol] + Potassium [periplasm]. Potassium transport out via proton antiport (periplasm), encoded by kefB [b3350] or kefC [b0047] or chaA [b1216] or mdfA [b0842].
- ATP [cytosol] + H2O [cytosol] + Potassium [periplasm] → H+ [cytosol] + ADP [cytosol] + Phosphate [cytosol] + Potassium [cytosol]. Potassium ABC transporter (periplasm) (EC 3.6.3.10, 3.6.3.12), encoded by (kdpA [b0698] and kdpB [b0697] and kdpC [b0696]) or (kdpA [b0698] and kdpC [b0696] and kdpB [b0697] and kdpF [b4513]).
- Cadmium [cytosol] + H+ [periplasm] → H+ [cytosol] + Cadmium [periplasm]. Cadmium (Cd+2) transport out via proton antiport (periplasm), encoded by fieF [b3915] or zitB [b0752].
- Cadmium [periplasm] → Cadmium [cytosol]. Cadmium (+2) transport in via permease (no H+), encoded by zupT [b3040].
- Cadmium [cytosol] + ATP [cytosol] + H2O [cytosol] → H+ [cytosol] + Cadmium [periplasm] + ADP [cytosol] + Phosphate [cytosol]. Cadmium (Cd+2) ABC transporter (periplasm) (EC 3.6.3.3, 3.6.3.46), encoded by zntA [b3469].
- Zinc [periplasm] + ATP [cytosol] + H2O [cytosol] → H+ [cytosol] + ADP [cytosol] + Phosphate [cytosol] + Zinc [cytosol]. Zinc (Zn+2) transport via ABC system (periplasm) (EC 3.6.3.5), encoded by znuB [b1859] and znuC [b1858] and znuA [b1857].
- Zinc [cytosol] + ATP [cytosol] + H2O [cytosol] → H+ [cytosol] + ADP [cytosol] + Phosphate [cytosol] + Zinc [periplasm]. Zinc (Zn+2) ABC transporter, efflux (periplasm) (EC 3.6.3.5), encoded by zntA [b3469].
- Zinc [periplasm] → Zinc [cytosol]. Zinc transport in via permease (no H+), encoded by zupT [b3040].
- H+ [periplasm] + Zinc [cytosol] → H+ [cytosol] + Zinc [periplasm]. Zinc (Zn+2) transport out via proton antiport (periplasm), encoded by fieF [b3915] or zitB [b0752].
- H+ [periplasm] + Nitrite [periplasm] ⇌ H+ [cytosol] + Nitrite [cytosol]. Nitrite transport in via proton symport, reversible (periplasm), encoded by narK [b1223] or nirC [b3367].
- Nitrate [periplasm] + Nitrite [cytosol] → Nitrite [periplasm] + Nitrate [cytosol]. Nitrate transport in via nitrite antiport (periplasm), encoded by narK [b1223] or narU [b1469].
- ATP [cytosol] + Nickel [periplasm] + H2O [cytosol] → H+ [cytosol] + Nickel [cytosol] + ADP [cytosol] + Phosphate [cytosol]. Nickel transport via ABC system (uptake, periplasm) (EC 3.6.3.24), encoded by (nikE [b3480] and nikA [b3476] and nikD [b3479] and nikB [b3477] and nikC [b3478]) or mgtA [b4242].
- Nickel [cytosol] + ATP [cytosol] + H2O [cytosol] → H+ [cytosol] + ADP [cytosol] + Phosphate [cytosol] + Nickel [periplasm]. Nickle (Ni+2) ABC transporter (periplasm) (EC 3.6.3.24), encoded by zntA [b3469].
- Nickel [periplasm] → Nickel [cytosol]. Nickel (+2) transport in via permease (no H+), encoded by corA [b3816].
- Nickel [cytosol] + H+ [periplasm] → H+ [cytosol] + Nickel [periplasm]. Nickle (Ni+2) transport out via proton antiport (periplasm), encoded by fieF [b3915] or zitB [b0752].
- ATP [cytosol] + Co2+ [cytosol] + H2O [cytosol] → H+ [cytosol] + ADP [cytosol] + Phosphate [cytosol] + Co2+ [periplasm]. Cobalt (Co+2) ABC transporter (periplasm), encoded by zntA [b3469].
- Co2+ [periplasm] → Co2+ [cytosol]. Cobalt transport in via permease (no H+), encoded by zupT [b3040] or corA [b3816].
- H+ [periplasm] + Co2+ [cytosol] → H+ [cytosol] + Co2+ [periplasm]. Cobalt (Co+2) transport out via proton antiport (periplasm), encoded by zitB [b0752] or fieF [b3915].
- Manganese [periplasm] → Manganese [cytosol]. Manganese transport in via permease (no H+), encoded by zupT [b3040].
- Manganese [cytosol] + H+ [periplasm] → H+ [cytosol] + Manganese [periplasm]. Manganese (Mn+2) transport out via proton antiport (periplasm), encoded by fieF [b3915] or zitB [b0752].

Genes: cysW, cysU, cysA, cysP, modB, modC, modA, sbp, trkH, sapD, trkA, kch, trkG, kup, ssuD, fhuD, fhuB, fhuC, fepG, fepB, fepD, fepC, fecE, fecD, fecC, fecB, feoB, fes, tolC, pspE, copA, zntA, cueO, bfr, fhuF, cusC, cusB, cusF, cusA, fieF, zitB, znuB, znuC, znuA, mntH, kdpA, kdpB, kdpC, kdpF, nhaB, nhaA, amtB, narK, nirC, narU, pstB, pstC, pstS, pstA, nikE, nikA, nikD, nikB, nikC, mgtA, grxB, arsC, kefB, kefC, chaA, mdfA, cysZ, zupT, corA, yrbG, clcA, ynfG, ynfH, ynfF, ynfE, nfeF, pitA, pitB, clcB, yjbB, phnO